A KEGG organism pathway
Organism: Staphylococcus aureus subsp. aureus 71193 (MSSA) (Prokaryotes > Bacteria > Bacilli > Staphylococcus)
The steps and any description are KEGG's general ones. This genome's genes are matched to them by orthology.

Reactions
  L-Leucine <=> 4-Methyl-2-oxopentanoate. L-Leucine + 2-Oxoglutarate <=> 4-Methyl-2-oxopentanoate + L-Glutamate (R01090, EC 2.6.1.42). Catalysed by branched-chain amino acid aminotransferase: ST398NM01_0629.
  4-Methyl-2-oxopentanoate + Thiamin diphosphate => 3-Methyl-1-hydroxybutyl-ThPP. 4-Methyl-2-oxopentanoate + Thiamin diphosphate <=> 3-Methyl-1-hydroxybutyl-ThPP + CO2 (R07601, EC 1.2.4.4). Catalysed by 2-oxoisovalerate dehydrogenase E1 component subunit alpha: ST398NM01_1583; 2-oxoisovalerate dehydrogenase E1 component subunit beta: ST398NM01_1582.
  3-Methyl-1-hydroxybutyl-ThPP + Enzyme N6-(lipoyl)lysine <=> [Dihydrolipoyllysine-residue (2-methylpropanoyl)transferase] S-(3-methylbutanoyl)dihydrolipoyllysine + Thiamin diphosphate (R07602, EC 1.2.4.4). Catalysed by 2-oxoisovalerate dehydrogenase E1 component subunit alpha: ST398NM01_1583; 2-oxoisovalerate dehydrogenase E1 component subunit beta: ST398NM01_1582.
  [Dihydrolipoyllysine-residue (2-methylpropanoyl)transferase] S-(3-methylbutanoyl)dihydrolipoyllysine => 3-Methylbutanoyl-CoA + Enzyme N6-(dihydrolipoyl)lysine. 3-Methylbutanoyl-CoA + Enzyme N6-(dihydrolipoyl)lysine <=> CoA + [Dihydrolipoyllysine-residue (2-methylpropanoyl)transferase] S-(3-methylbutanoyl)dihydrolipoyllysine (R04097, EC 2.3.1.168). Catalysed by 2-oxoisovalerate dehydrogenase E2 component (dihydrolipoyl transacylase): ST398NM01_1581.
  Enzyme N6-(dihydrolipoyl)lysine => Enzyme N6-(lipoyl)lysine. Enzyme N6-(dihydrolipoyl)lysine + NAD+ <=> Enzyme N6-(lipoyl)lysine + NADH + H+ (R07618, EC 1.8.1.4). Catalysed by dihydrolipoyl dehydrogenase: ST398NM01_1093, ST398NM01_1584.
  3-Methyl-2-oxobutanoic acid + Thiamin diphosphate => 2-Methyl-1-hydroxypropyl-ThPP. 3-Methyl-2-oxobutanoic acid + Thiamin diphosphate <=> 2-Methyl-1-hydroxypropyl-ThPP + CO2 (R07599, EC 1.2.4.4). Catalysed by 2-oxoisovalerate dehydrogenase E1 component subunit alpha: ST398NM01_1583; 2-oxoisovalerate dehydrogenase E1 component subunit beta: ST398NM01_1582.
  2-Methyl-1-hydroxypropyl-ThPP + Enzyme N6-(lipoyl)lysine <=> [Dihydrolipoyllysine-residue (2-methylpropanoyl)transferase] S-(2-methylpropanoyl)dihydrolipoyllysine + Thiamin diphosphate (R07600, EC 1.2.4.4). Catalysed by 2-oxoisovalerate dehydrogenase E1 component subunit alpha: ST398NM01_1583; 2-oxoisovalerate dehydrogenase E1 component subunit beta: ST398NM01_1582.
  (S)-3-Methyl-2-oxopentanoic acid + Thiamin diphosphate => 2-Methyl-1-hydroxybutyl-ThPP. (S)-3-Methyl-2-oxopentanoic acid + Thiamin diphosphate <=> 2-Methyl-1-hydroxybutyl-ThPP + CO2 (R07603, EC 1.2.4.4). Catalysed by 2-oxoisovalerate dehydrogenase E1 component subunit alpha: ST398NM01_1583; 2-oxoisovalerate dehydrogenase E1 component subunit beta: ST398NM01_1582.
  Enzyme N6-(lipoyl)lysine + 2-Methyl-1-hydroxybutyl-ThPP => [Dihydrolipoyllysine-residue (2-methylpropanoyl)transferase] S-(2-methylbutanoyl)dihydrolipoyllysine + Thiamin diphosphate. 2-Methyl-1-hydroxybutyl-ThPP + Enzyme N6-(lipoyl)lysine <=> [Dihydrolipoyllysine-residue (2-methylpropanoyl)transferase] S-(2-methylbutanoyl)dihydrolipoyllysine + Thiamin diphosphate (R07604, EC 1.2.4.4). Catalysed by 2-oxoisovalerate dehydrogenase E1 component subunit alpha: ST398NM01_1583; 2-oxoisovalerate dehydrogenase E1 component subunit beta: ST398NM01_1582.
  [Dihydrolipoyllysine-residue (2-methylpropanoyl)transferase] S-(2-methylbutanoyl)dihydrolipoyllysine => (S)-2-Methylbutanoyl-CoA + Enzyme N6-(dihydrolipoyl)lysine. (S)-2-Methylbutanoyl-CoA + Enzyme N6-(dihydrolipoyl)lysine <=> CoA + [Dihydrolipoyllysine-residue (2-methylpropanoyl)transferase] S-(2-methylbutanoyl)dihydrolipoyllysine (R03174, EC 2.3.1.168). Catalysed by 2-oxoisovalerate dehydrogenase E2 component (dihydrolipoyl transacylase): ST398NM01_1581.
  2-Methylacetoacetyl-CoA => Propanoyl-CoA + Acetyl-CoA. Propanoyl-CoA + Acetyl-CoA <=> CoA + 2-Methylacetoacetyl-CoA (R00927, EC 2.3.1.16). Catalysed by acetyl-CoA acyltransferase: ST398NM01_0241.
  Acetyl-CoA <=> Acetoacetyl-CoA. 2 Acetyl-CoA <=> CoA + Acetoacetyl-CoA (R00238, EC 2.3.1.16, 2.3.1.9). Catalysed by acetyl-CoA C-acetyltransferase: ST398NM01_0434, ST398NM01_0650; acetyl-CoA acyltransferase: ST398NM01_0241.
  Acetyl-CoA + Acetoacetyl-CoA => (S)-3-Hydroxy-3-methylglutaryl-CoA. (S)-3-Hydroxy-3-methylglutaryl-CoA + CoA <=> Acetyl-CoA + H2O + Acetoacetyl-CoA (R01978, EC 2.3.3.10). Catalysed by hydroxymethylglutaryl-CoA synthase: ST398NM01_2596.
  [Dihydrolipoyllysine-residue (2-methylpropanoyl)transferase] S-(2-methylpropanoyl)dihydrolipoyllysine => 2-Methylpropanoyl-CoA + Enzyme N6-(dihydrolipoyl)lysine. 2-Methylpropanoyl-CoA + Enzyme N6-(dihydrolipoyl)lysine <=> CoA + [Dihydrolipoyllysine-residue (2-methylpropanoyl)transferase] S-(2-methylpropanoyl)dihydrolipoyllysine (R02662, EC 2.3.1.168). Catalysed by 2-oxoisovalerate dehydrogenase E2 component (dihydrolipoyl transacylase): ST398NM01_1581.
  (S)-Methylmalonate semialdehyde => Methylmalonate. (S)-Methylmalonate semialdehyde + NAD+ + H2O <=> Methylmalonate + NADH + H+ (R03869, EC 1.2.1.3). Catalysed by aldehyde dehydrogenase (NAD+): ST398NM01_0181, ST398NM01_2164.
  L-Valine <=> 3-Methyl-2-oxobutanoic acid. L-Valine + 2-Oxoglutarate <=> 3-Methyl-2-oxobutanoic acid + L-Glutamate (R01214, EC 2.6.1.42). Catalysed by branched-chain amino acid aminotransferase: ST398NM01_0629.
  L-Isoleucine <=> (S)-3-Methyl-2-oxopentanoic acid. L-Isoleucine + 2-Oxoglutarate <=> (S)-3-Methyl-2-oxopentanoic acid + L-Glutamate (R02199, EC 2.6.1.42). Catalysed by branched-chain amino acid aminotransferase: ST398NM01_0629.

This pathway is Valine, leucine and isoleucine degradation - Staphylococcus aureus subsp. aureus 71193 (MSSA).
KEGG pathway sud00280
Class: Metabolism > Amino acid metabolism
